A KEGG organism pathway
Organism: Alteromonas mediterranea DE (Prokaryotes > Bacteria > other Gammaproteobacteria > Alteromonas)
The steps and any description are KEGG's general ones. This genome's genes are matched to them by orthology.
Only part of this genome's gene assignments is listed here.

[Reaction sequence 1 (genes listed for only part of it)]
1. L-Histidine => Urocanate. L-Histidine <=> Urocanate + Ammonia (R01168, EC 4.3.1.3). Catalysed by histidine ammonia-lyase: MADE_1004510.
2. Urocanate => 4-Imidazolone-5-propanoate. 4-Imidazolone-5-propanoate <=> Urocanate + H2O (R02914, EC 4.2.1.49). Catalysed by urocanate hydratase: MADE_1004505.
3. 4-Imidazolone-5-propanoate => N-Formimino-L-glutamate. Reaction R02288.
4. N-Formimino-L-glutamate => N-Formyl-L-glutamate. Reaction R02286.
5. N-Formyl-L-glutamate => L-Glutamate. Reaction R00525.
- Alternative to steps 4-5: N-Formimino-L-glutamate => L-Glutamate. N-Formimino-L-glutamate + H2O <=> L-Glutamate + Formamide (R02285, EC 3.5.3.8). Catalysed by formiminoglutamase: MADE_1004490.

[Further reactions]
- 5-Phospho-alpha-D-ribose 1-diphosphate <=> 1-(5-Phospho-D-ribosyl)-ATP. 1-(5-Phospho-D-ribosyl)-ATP + Diphosphate <=> ATP + 5-Phospho-alpha-D-ribose 1-diphosphate (R01071, EC 2.4.2.17). Catalysed by ATP phosphoribosyltransferase: hisG (MADE_1012295).
- 3-(Imidazol-4-yl)-2-oxopropyl phosphate <=> L-Histidinol phosphate. L-Histidinol phosphate + 2-Oxoglutarate <=> 3-(Imidazol-4-yl)-2-oxopropyl phosphate + L-Glutamate (R03243, EC 2.6.1.9). Catalysed by histidinol-phosphate aminotransferase: MADE_1012305, MADE_1013580, MADE_1016640.
- L-Histidinol => L-Histidinal. L-Histidinol + NAD+ <=> L-Histidinal + NADH + H+ (R03012, EC 1.1.1.23). Catalysed by histidinol dehydrogenase: hisD (MADE_1012300).
- L-Histidinal => L-Histidine. L-Histidinal + H2O + NAD+ <=> L-Histidine + NADH + H+ (R01163, EC 1.1.1.23). Catalysed by histidinol dehydrogenase: hisD.
- L-Glutamate + L-Cysteine => gamma-L-Glutamyl-L-cysteine. ATP + L-Glutamate + L-Cysteine <=> ADP + Orthophosphate + gamma-L-Glutamyl-L-cysteine (R00894, EC 6.3.2.2). Catalysed by glutamate---cysteine ligase: MADE_1006495.
- Imidazole-4-acetaldehyde => Imidazole-4-acetate. Imidazole-4-acetaldehyde + NAD+ + H2O <=> Imidazole-4-acetate + NADH + H+ (R04065, EC 1.2.1.3). Catalysed by aldehyde dehydrogenase (NAD+): MADE_1002940.

This pathway is Histidine metabolism - Alteromonas mediterranea DE.
KEGG pathway amc00340
Class: Metabolism > Amino acid metabolism

[Modules complete in this genome]
- Histidine biosynthesis, PRPP => histidine (M00026)
- Histidine degradation, histidine => N-formiminoglutamate => glutamate (M00045)
